Nucleotide metabolism - Cellulomonas palmilytica
KEGG pathway cpal01232
Organism: Cellulomonas palmilytica (Prokaryotes > Bacteria > Actinomycetota > Cellulomonas)
The steps and any description are KEGG's general ones. This genome's genes are matched to them by orthology.
Class: Pathway map

[Deoxyribonucleotide biosynthesis, ADP/GDP/CDP/UDP => dATP/dGTP/dCTP/dUTP (module M00053, complete in this genome)]
(1) ADP => dADP. dADP + Thioredoxin disulfide + H2O <=> Thioredoxin + ADP (R02017, EC 1.17.4.1). Catalysed by ribonucleoside-diphosphate reductase alpha chain: nrdE (F1D97_01470); ribonucleoside-diphosphate reductase beta chain: nrdF (F1D97_01465).
(2) dADP <=> dATP. ATP + dADP <=> ADP + dATP (R01137, EC 2.7.4.6). Catalysed by nucleoside-diphosphate kinase: ndk (F1D97_09500).
(3) New starting compound: GDP => dGDP. dGDP + Thioredoxin disulfide + H2O <=> GDP + Thioredoxin (R02019, EC 1.17.4.1). Catalysed by ribonucleoside-diphosphate reductase alpha chain: nrdE; ribonucleoside-diphosphate reductase beta chain: nrdF.
(4) dGDP <=> dGTP. ATP + dGDP <=> ADP + dGTP (R01857, EC 2.7.4.6). Catalysed by nucleoside-diphosphate kinase: ndk.
(5) New starting compound: CDP => dCDP. dCDP + Thioredoxin disulfide + H2O <=> Thioredoxin + CDP (R02024, EC 1.17.4.1). Catalysed by ribonucleoside-diphosphate reductase alpha chain: nrdE; ribonucleoside-diphosphate reductase beta chain: nrdF.
(6) dCDP <=> dCTP. ATP + dCDP <=> ADP + dCTP (R02326, EC 2.7.4.6). Catalysed by nucleoside-diphosphate kinase: ndk.
(7) New starting compound: UDP <=> dUDP. dUDP + Thioredoxin disulfide + H2O <=> Thioredoxin + UDP (R02018, EC 1.17.4.1). Catalysed by ribonucleoside-diphosphate reductase alpha chain: nrdE; ribonucleoside-diphosphate reductase beta chain: nrdF.
(8) dUDP <=> dUTP. ATP + dUDP <=> ADP + dUTP (R02331, EC 2.7.4.6). Catalysed by nucleoside-diphosphate kinase: ndk.

[Pyrimidine deoxyribonucleotide biosynthesis, UDP => dTTP (module M00938, complete in this genome)]
(1) UDP <=> dUDP. Reaction R02018 (nrdE, nrdF), as in step 7 of module M00053.
(2) dUDP <=> dUTP. Reaction R02331 (ndk), as in step 8 of module M00053.
(3) dUTP => dUMP. dUTP + H2O <=> dUMP + Diphosphate (R02100, EC 3.6.1.23). Catalysed by dUTP diphosphatase: dut (F1D97_12645).
(4) dUMP => dTMP. dUMP + 5,10-Methylenetetrahydrofolate <=> Dihydrofolate + dTMP (R02101, EC 2.1.1.45). Catalysed by thymidylate synthase: F1D97_09805.
(5) dTMP => dTDP. ATP + dTMP <=> ADP + dTDP (R02094, EC 2.7.4.9). Catalysed by dTMP kinase: tmk (F1D97_05115).
(6) dTDP <=> dTTP. ATP + dTDP <=> ADP + dTTP (R02093, EC 2.7.4.6). Catalysed by nucleoside-diphosphate kinase: ndk.

[Guanine ribonucleotide biosynthesis, IMP => GDP,GTP (module M00050, complete in this genome)]
(1) IMP => Xanthosine 5'-phosphate. IMP + NAD+ + H2O <=> Xanthosine 5'-phosphate + NADH + H+ (R01130, EC 1.1.1.205). Catalysed by IMP dehydrogenase: F1D97_15780, guaB (F1D97_15800).
(2) Xanthosine 5'-phosphate => GMP. ATP + Xanthosine 5'-phosphate + Ammonia <=> AMP + Diphosphate + GMP (R01230, EC 6.3.5.2). Catalysed by GMP synthase (glutamine-hydrolysing): F1D97_08270, guaA (F1D97_15710). Alternatively: ATP + Xanthosine 5'-phosphate + L-Glutamine + H2O <=> AMP + Diphosphate + GMP + L-Glutamate (R01231, EC 6.3.5.2). Catalysed by GMP synthase (glutamine-hydrolysing): F1D97_08270, guaA.
(3) GMP <=> GDP. ATP + GMP <=> ADP + GDP (R00332, EC 2.7.4.8). Catalysed by guanylate kinase: gmk (F1D97_11310).
(4) GDP <=> GTP. ATP + GDP <=> ADP + GTP (R00330, EC 2.7.4.6). Catalysed by nucleoside-diphosphate kinase: ndk.

[Pyrimidine ribonucleotide biosynthesis, UMP => UDP/UTP,CDP/CTP (module M00052, complete in this genome)]
(1) UMP <=> UDP. ATP + UMP <=> ADP + UDP (R00158, EC 2.7.4.22). Catalysed by uridylate kinase: F1D97_09635.
(2) UDP <=> UTP. ATP + UDP <=> ADP + UTP (R00156, EC 2.7.4.6). Catalysed by nucleoside-diphosphate kinase: ndk.
(3) UTP => CTP. ATP + UTP + Ammonia <=> ADP + Orthophosphate + CTP (R00571, EC 6.3.4.2). Catalysed by CTP synthase: F1D97_10520. Alternatively: ATP + UTP + L-Glutamine + H2O <=> ADP + Orthophosphate + CTP + L-Glutamate (R00573, EC 6.3.4.2). Catalysed by CTP synthase: F1D97_10520.
(4) CTP <=> CDP. ATP + CDP <=> ADP + CTP (R00570, EC 2.7.4.6). Catalysed by nucleoside-diphosphate kinase: ndk.

[Adenine ribonucleotide biosynthesis, IMP => ADP,ATP (module M00049, complete in this genome)]
(1) IMP => N6-(1,2-Dicarboxyethyl)-AMP. GTP + IMP + L-Aspartate <=> GDP + Orthophosphate + N6-(1,2-Dicarboxyethyl)-AMP (R01135, EC 6.3.4.4). Catalysed by adenylosuccinate synthase: F1D97_00540.
(2) N6-(1,2-Dicarboxyethyl)-AMP => AMP. N6-(1,2-Dicarboxyethyl)-AMP <=> Fumarate + AMP (R01083, EC 4.3.2.2). Catalysed by adenylosuccinate lyase: purB (F1D97_02890).
(3) AMP <=> ADP. ATP + AMP <=> 2 ADP (R00127, EC 2.7.4.3). Catalysed by adenylate kinase: F1D97_16160.
(4) ADP <=> ATP. ATP + NDP <=> ADP + Nucleoside triphosphate (R00331, EC 2.7.4.6). Catalysed by nucleoside-diphosphate kinase: ndk.

[Adenine ribonucleotide degradation, AMP => Urate (module M00958, partly present)]
(1) AMP => IMP. Reaction R00181. No gene is listed for this step.
(2) IMP => Inosine. IMP + H2O <=> Inosine + Orthophosphate (R01126, EC 3.1.3.5). Catalysed by 5'-nucleotidase: F1D97_00585.
(3) From the substrate of step 1: AMP => Adenosine. AMP + H2O <=> Adenosine + Orthophosphate (R00183, EC 3.1.3.5). Catalysed by 5'-nucleotidase: F1D97_00585.
(4) Adenosine => Inosine. Adenosine + H2O <=> Inosine + Ammonia (R01560, EC 3.5.4.4). Catalysed by adenosine deaminase: F1D97_07405, F1D97_16450; purine-nucleoside/S-methyl-5'-thioadenosine phosphorylase / adenosine deaminase: pgeF (F1D97_10175).
(5) Inosine <=> Hypoxanthine. Inosine + Orthophosphate <=> Hypoxanthine + alpha-D-Ribose 1-phosphate (R01863, EC 2.4.2.1). Catalysed by purine-nucleoside phosphorylase: F1D97_07420; purine-nucleoside/S-methyl-5'-thioadenosine phosphorylase / adenosine deaminase: pgeF.
(6) Hypoxanthine => Xanthine. Reaction R01768 or R01769. No gene is listed for this step.
(7) Xanthine => Urate. Reaction R02103 or R02107. No gene is listed for this step.

[Guanine ribonucleotide degradation, GMP => Urate (module M00959, partly present)]
(1) GMP => Guanosine. GMP + H2O <=> Guanosine + Orthophosphate (R01227, EC 3.1.3.5). Catalysed by 5'-nucleotidase: F1D97_00585.
(2) Guanosine <=> Guanine. Guanosine + Orthophosphate <=> Guanine + alpha-D-Ribose 1-phosphate (R02147, EC 2.4.2.1). Catalysed by purine-nucleoside phosphorylase: F1D97_07420; purine-nucleoside/S-methyl-5'-thioadenosine phosphorylase / adenosine deaminase: pgeF.
(3) Guanine => Xanthine. Reaction R01676. No gene is listed for this step.
(4) Xanthine => Urate. Reaction R02103 or R02107. No gene is listed for this step.

[Further reactions]
Adenine <=> AMP. AMP + Diphosphate <=> Adenine + 5-Phospho-alpha-D-ribose 1-diphosphate (R00190, EC 2.4.2.7). Catalysed by adenine phosphoribosyltransferase: F1D97_12105.
Hypoxanthine => IMP. IMP + Diphosphate <=> Hypoxanthine + 5-Phospho-alpha-D-ribose 1-diphosphate (R01132, EC 2.4.2.8). Catalysed by hypoxanthine phosphoribosyltransferase: hpt (F1D97_05350).
GMP => IMP. IMP + Ammonia + NADP+ <=> GMP + NADPH + H+ (R01134, EC 1.7.1.7). Catalysed by GMP reductase: F1D97_12555.
dGTP => Deoxyguanosine. dGTP + H2O <=> Deoxyguanosine + Triphosphate (R01856, EC 3.1.5.1). Catalysed by dGTPase: F1D97_13685.
dGMP => Deoxyguanosine. dGMP + H2O <=> Deoxyguanosine + Orthophosphate (R01968, EC 3.1.3.5). Catalysed by 5'-nucleotidase: F1D97_00585.
Deoxyguanosine <=> Guanine. Deoxyguanosine + Orthophosphate <=> Guanine + 2-Deoxy-D-ribose 1-phosphate (R01969, EC 2.4.2.1). Catalysed by purine-nucleoside phosphorylase: F1D97_07420.
Guanine => GMP. GMP + Diphosphate <=> Guanine + 5-Phospho-alpha-D-ribose 1-diphosphate (R01229, EC 2.4.2.8). Catalysed by hypoxanthine phosphoribosyltransferase: hpt.
dGMP <=> dGDP. ATP + dGMP <=> ADP + dGDP (R02090, EC 2.7.4.8). Catalysed by guanylate kinase: gmk.
Uracil => UMP. UMP + Diphosphate <=> Uracil + 5-Phospho-alpha-D-ribose 1-diphosphate (R00966, EC 2.4.2.9). Catalysed by uracil phosphoribosyltransferase: upp (F1D97_01285); pyrimidine operon attenuation protein / uracil phosphoribosyltransferase: pyrR (F1D97_11270).
UMP => Uridine. UMP + H2O <=> Uridine + Orthophosphate (R00963, EC 3.1.3.5). Catalysed by 5'-nucleotidase: F1D97_00585.
CMP => Cytidine. CMP + H2O <=> Cytidine + Orthophosphate (R00511, EC 3.1.3.5). Catalysed by 5'-nucleotidase: F1D97_00585.
CMP <=> CDP. ATP + CMP <=> ADP + CDP (R00512, EC 2.7.4.25). Catalysed by CMP/dCMP kinase: cmk (F1D97_11750).
Cytidine => Uridine. Cytidine + H2O <=> Uridine + Ammonia (R01878, EC 3.5.4.5). Catalysed by cytidine deaminase: F1D97_07390.
dUMP => dUDP. ATP + dUMP <=> ADP + dUDP (R02098, EC 2.7.4.9). Catalysed by dTMP kinase: tmk.
dUMP => Deoxyuridine. dUMP + H2O <=> Deoxyuridine + Orthophosphate (R02102, EC 3.1.3.5). Catalysed by 5'-nucleotidase: F1D97_00585.
Deoxyuridine => dUMP. ATP + Deoxyuridine <=> ADP + dUMP (R02099, EC 2.7.1.21). Catalysed by thymidine kinase: F1D97_12675.
dCMP => Deoxycytidine. dCMP + H2O <=> Deoxycytidine + Orthophosphate (R01664, EC 3.1.3.5). Catalysed by 5'-nucleotidase: F1D97_00585.
dCMP <=> dCDP. ATP + dCMP <=> ADP + dCDP (R01665, EC 2.7.4.25). Catalysed by CMP/dCMP kinase: cmk.
Deoxycytidine => Deoxyuridine. Deoxycytidine + H2O <=> Deoxyuridine + Ammonia (R02485, EC 3.5.4.5). Catalysed by cytidine deaminase: F1D97_07390.
dCTP => dUTP. dCTP + H2O <=> dUTP + Ammonia (R02325, EC 3.5.4.13). Catalysed by dCTP deaminase: F1D97_02570.
dTMP => Thymidine. dTMP + H2O <=> Thymidine + Orthophosphate (R01569, EC 3.1.3.5). Catalysed by 5'-nucleotidase: F1D97_00585.
Thymidine => dTMP. ATP + Thymidine <=> ADP + dTMP (R01567, EC 2.7.1.21). Catalysed by thymidine kinase: F1D97_12675.
Thymidine <=> Thymine. Thymidine + Orthophosphate <=> Thymine + 2-Deoxy-D-ribose 1-phosphate (R01570, EC 2.4.2.4). Catalysed by thymidine phosphorylase: F1D97_07395.
dTTP => dTMP. dTTP + H2O <=> dTMP + Diphosphate (R11323, EC 3.6.1.-). Catalysed by nucleoside triphosphate pyrophosphatase: maf (F1D97_07470).
Adenosine <=> Adenine. Adenosine + Orthophosphate <=> Adenine + alpha-D-Ribose 1-phosphate (R01561, EC 2.4.2.1). Catalysed by purine-nucleoside phosphorylase: F1D97_07420; purine-nucleoside/S-methyl-5'-thioadenosine phosphorylase / adenosine deaminase: pgeF.
Xanthine => Xanthosine 5'-phosphate. Xanthosine 5'-phosphate + Diphosphate <=> Xanthine + 5-Phospho-alpha-D-ribose 1-diphosphate (R02142, EC 2.4.2.8). Catalysed by hypoxanthine phosphoribosyltransferase: hpt.
Xanthosine 5'-phosphate => Xanthosine. Xanthosine 5'-phosphate + H2O <=> Xanthosine + Orthophosphate (R02719, EC 3.1.3.5). Catalysed by 5'-nucleotidase: F1D97_00585.
Xanthosine <=> Xanthine. Xanthosine + Orthophosphate <=> Xanthine + alpha-D-Ribose 1-phosphate (R02297, EC 2.4.2.1). Catalysed by purine-nucleoside phosphorylase: F1D97_07420.
ATP => dATP. ATP + Formate <=> dATP + CO2 + H2O (R11634, EC 1.1.98.6). Catalysed by ribonucleoside-triphosphate reductase (formate): F1D97_16990.
GTP => dGTP. GTP + Formate <=> dGTP + CO2 + H2O (R11633, EC 1.1.98.6). Catalysed by ribonucleoside-triphosphate reductase (formate): F1D97_16990.
UTP => UMP. UTP + H2O <=> UMP + Diphosphate (R00662, EC 3.6.1.-). Catalysed by nucleoside triphosphate pyrophosphatase: maf.
UTP => dUTP. UTP + Formate <=> dUTP + CO2 + H2O (R11635, EC 1.1.98.6). Catalysed by ribonucleoside-triphosphate reductase (formate): F1D97_16990.
CTP => CMP. CTP + H2O <=> CMP + Diphosphate (R00515, EC 3.6.1.-). Catalysed by nucleoside triphosphate pyrophosphatase: maf.
CTP => dCTP. CTP + Formate <=> dCTP + CO2 + H2O (R11636, EC 1.1.98.6). Catalysed by ribonucleoside-triphosphate reductase (formate): F1D97_16990.
XTP => Xanthosine 5'-phosphate. XTP + H2O <=> Xanthosine 5'-phosphate + Diphosphate (R02720, EC 3.6.1.66). Catalysed by XTP/dITP diphosphohydrolase: rdgB (F1D97_09015).
dIDP <=> dITP. ATP + dIDP <=> ADP + dITP (R03530, EC 2.7.4.6). Catalysed by nucleoside-diphosphate kinase: ndk.
dITP => 2'-Deoxyinosine 5'-phosphate. dITP + H2O <=> 2'-Deoxyinosine 5'-phosphate + Diphosphate (R03531, EC 3.6.1.66). Catalysed by XTP/dITP diphosphohydrolase: rdgB.
2'-Deoxyinosine 5'-phosphate => Deoxyinosine. 2'-Deoxyinosine 5'-phosphate + H2O <=> Deoxyinosine + Orthophosphate (R12958, EC 3.1.3.5). Catalysed by 5'-nucleotidase: F1D97_00585.
Deoxyinosine <=> Hypoxanthine. Deoxyinosine + Orthophosphate <=> Hypoxanthine + 2-Deoxy-D-ribose 1-phosphate (R02748, EC 2.4.2.1). Catalysed by purine-nucleoside phosphorylase: F1D97_07420.
IDP <=> ITP. ATP + IDP <=> ADP + ITP (R00722, EC 2.7.4.6). Catalysed by nucleoside-diphosphate kinase: ndk.
dAMP <=> dADP. ATP + dAMP <=> ADP + dADP (R01547, EC 2.7.4.3). Catalysed by adenylate kinase: F1D97_16160.
dAMP => Deoxyadenosine. dAMP + H2O <=> Deoxyadenosine + Orthophosphate (R02088, EC 3.1.3.5). Catalysed by 5'-nucleotidase: F1D97_00585.
Deoxyadenosine => Deoxyinosine. Deoxyadenosine + H2O <=> Deoxyinosine + Ammonia (R02556, EC 3.5.4.4). Catalysed by adenosine deaminase: F1D97_07405, F1D97_16450.
Deoxyadenosine <=> Adenine. Deoxyadenosine + Orthophosphate <=> Adenine + 2-Deoxy-D-ribose 1-phosphate (R02557, EC 2.4.2.1). Catalysed by purine-nucleoside phosphorylase: F1D97_07420.

[Modules complete in this genome]
Adenine ribonucleotide biosynthesis, IMP => ADP,ATP (M00049)
Guanine ribonucleotide biosynthesis, IMP => GDP,GTP (M00050)
Pyrimidine ribonucleotide biosynthesis, UMP => UDP/UTP,CDP/CTP (M00052)
Deoxyribonucleotide biosynthesis, ADP/GDP/CDP/UDP => dATP/dGTP/dCTP/dUTP (M00053)
Pyrimidine deoxyribonucleotide biosynthesis, UDP => dTTP (M00938)
